Heme synthesis in Salmonella enterica subsp enterica serovar Paratyphi A str ZJ98 53
Subsystem of AGORA2 Salmonella enterica subsp enterica serovar Paratyphi A str ZJ98 53, a genome-scale metabolic model of Salmonella enterica subsp enterica serovar Paratyphi A str ZJ98 53, version 2.01. It holds 9 reactions and 8 genes.

reaction | equation | compartment | EC | gene rule | PMID
FCLTc: Ferrochelatase, Cytosol | Fe2+ + Protoporphyrin -> 2 H+ + Protoheme | cytosol | - | ZJSPA_RS16845 | -
HEMEOS: Heme O synthase | Farnesyl diphosphate + H2O + Protoheme -> Heme O + Diphosphate | cytosol | 2.5.1.- | ZJSPA_RS17085 | -
G1SAT: glutamate-1-semialdehyde aminotransferase | L-Glutamate 1-semialdehyde <-> 5-Amino-4-oxopentanoate | cytosol | 5.4.3.8 | ZJSPA_RS07780 | -
PPBNGS: Porphobilinogen Synthase | 2 5-Amino-4-oxopentanoate -> 2 H2O + H+ + Porphobilinogen | cytosol | 4.2.1.24 | ZJSPA_RS17400 | -
HMBS: Hydroxymethylbilane Synthase | H2O + 4 Porphobilinogen -> Hydroxymethylbilane + 4 Ammonium | cytosol | 2.5.1.61, 4.3.1.8 | ZJSPA_RS23595 | -
UPP3S: Uroporphyrinogen-Iii Synthase | Hydroxymethylbilane -> H2O + Uroporphyrinogen III | cytosol | 4.2.1.75 | ZJSPA_RS23590 | -
UPPDC1: Uroporphyrinogen Decarboxylase (Uroporphyrinogen Iii) | 4 H+ + Uroporphyrinogen III -> 4 CO2 + Coproporphyrinogen III | cytosol | 4.1.1.37 | ZJSPA_RS24735 | -
CPPPGO: Coproporphyrinogen Oxidase (O2 Required) | Coproporphyrinogen III + 2 H+ + O2 -> 2 CO2 + 2 H2O + Protoporphyrinogen IX | cytosol | 1.3.3.3 | ZJSPA_RS08710 | -
UPPDC2b: uroporphyrinogen decarboxylase (uroporphyrinogen I) | UroporphyrinogenI + 4 H+ -> 4 CO2 + Coproporphyrinogen I | cytosol | 4.1.1.37 | ZJSPA_RS24735 | -